iECs_1301 (pascalaldo/bigg_models_data): Cofactor and Prosthetic Group Biosynthesis (part 2 of 2)
Organism: an organism or community that the file does not name
228 reactions and 180 genes.

reaction | equation | compartment | EC | gene rule | PMID
UPPDC1: uroporphyrinogen decarboxylase (uroporphyrinogen III) | Uroporphyrinogen III + 4 H+ => 4 CO2 + Coproporphyrinogen III | cytosol | 4.1.1.37 | ECs4920 | -
CPPPGO: coproporphyrinogen oxidase (O2 required) | 2 H+ + Coproporphyrinogen III + O2 => Protoporphyrinogen IX + 2 CO2 + 2 H2O | cytosol | 1.3.3.3 | ECs3307 | -
PPPGO: protoporphyrinogen oxidase (aerobic) | Protoporphyrinogen IX + 1.5 O2 => Protoporphyrin + 3 H2O | cytosol | 1.3.3.4 | ECs4778 | -
PPPGO3: protoporphyrinogen oxidase (anaerobic) | 3 Fumarate + Protoporphyrinogen IX => 3 Succinate + Protoporphyrin | cytosol | 1.3.3.4 | ECs4778 | -
CPPPGO2: Oxygen Independent coproporphyrinogen-III oxidase | Coproporphyrinogen III + 2 S-Adenosyl-L-methionine => 2 5'-Deoxyadenosine + Protoporphyrinogen IX + 2 CO2 + 2 L-Methionine | cytosol | 1.3.98.3, 1.3.99.22 | ECs4789 | -
OHPBAT: O-Phospho-4-hydroxy-L-threonine:2-oxoglutarate aminotransferase | 2-Oxo-3-hydroxy-4-phosphobutanoate + L-Glutamate <=> O-Phospho-4-hydroxy-L-threonine + 2-Oxoglutarate | cytosol | 2.6.1.52 | ECs0990 | -
SEPHCHCS: 2-succinyl-5-enolpyruvyl-6-hydroxy-3-cyclohexene-1-carboxylate synthase | H+ + 2-Oxoglutarate + Isochorismate => 2-succinyl-5-enolpyruvyl-6-hydroxy-3-cyclohexene-1-carboxylate + CO2 | cytosol | 2.2.1.9 | ECs3152 | -
SHCHCS3: 2-succinyl-6-hydroxy-2,4-cyclohexadiene 1-carboxylate synthase | 2-succinyl-5-enolpyruvyl-6-hydroxy-3-cyclohexene-1-carboxylate => 2-Succinyl-6-hydroxy-2,4-cyclohexadiene-1-carboxylate + Pyruvate | cytosol | 4.2.99.20 | ECs3151 | -
SUCBZS: O-succinylbenzoate-CoA synthase | 2-Succinyl-6-hydroxy-2,4-cyclohexadiene-1-carboxylate => o-Succinylbenzoate + H2O | cytosol | 4.2.1.113 | ECs3149 | -
SUCBZL: o-succinylbenzoate-CoA ligase | CoA + o-Succinylbenzoate + ATP => AMP + O-Succinylbenzoyl-CoA + Diphosphate | cytosol | 6.2.1.26 | ECs3148 | -
DHNCOAS: 1,4-dihydroxy-2-napthoyl-CoA synthase | H+ + O-Succinylbenzoyl-CoA => H2O + 1,4-dihydroxy-2-napthoyl-CoA | cytosol | - | ECs3150 | -
DHNCOAT: 1,4-dihydroxy-2-napthoyl-CoA thioesterase | H2O + 1,4-dihydroxy-2-napthoyl-CoA => CoA + 1,4-Dihydroxy-2-naphthoate + H+ | cytosol | - | ECs0771 | -
NPHS: naphthoate synthase | O-Succinylbenzoyl-CoA => CoA + 1,4-Dihydroxy-2-naphthoate | cytosol | 4.1.3.36 | ECs3150 | -
4HTHRS: 4-Hydroxy-L-threonine synthase | O-Phospho-4-hydroxy-L-threonine + H2O => Phosphate + 4-Hydroxy-L-threonine | cytosol | 4.2.3, 4.2.3.1 | ECs0004 | -
4HTHRK: 4-Hydroxy-L-threonine kinase | 4-Hydroxy-L-threonine + ATP => H+ + O-Phospho-4-hydroxy-L-threonine + ADP | cytosol | 2.7.1 | ECs0003 | -
AMPMS2: 4-amino-2-methyl-5-phosphomethylpyrimidine synthetase | NAD+ + 5-amino-1-(5-phospho-D-ribosyl)imidazole + H2O => 4-Amino-2-methyl-5-phosphomethylpyrimidine + NADH + 3 H+ + 2 Formate | cytosol | - | ECs4917 | -
PMPK: phosphomethylpyrimidine kinase | 4-Amino-2-methyl-5-phosphomethylpyrimidine + ATP => 2-Methyl-4-amino-5-hydroxymethylpyrimidine diphosphate + ADP | cytosol | 2.7.4.7 | ECs2906 | -
2MAHMP: 2-Methyl-4-amino-5-hydroxymethylpyrimidine diphosphatase | 2-Methyl-4-amino-5-hydroxymethylpyrimidine diphosphate + H2O => 4-Amino-2-methyl-5-phosphomethylpyrimidine + Phosphate + H+ | cytosol | - | ECs0500 or ECs1606 | -
ASP1DC: aspartate 1-decarboxylase | L-Aspartate + H+ => beta-Alanine + CO2 | cytosol | 4.1.1.11, 4.1.1.15 | ECs0135 | -
PANTS: pantothenate synthase | (R)-Pantoate + ATP + beta-Alanine => AMP + (R)-Pantothenate + H+ + Diphosphate | cytosol | 6.3.2.1 | ECs0137 | -
PNTK: pantothenate kinase | ATP + (R)-Pantothenate => ADP + H+ + D-4'-Phosphopantothenate | cytosol | 2.7.1.33 | ECs4901 | -
PPNCL2: phosphopantothenate-cysteine ligase | CTP + D-4'-Phosphopantothenate + L-Cysteine => N-((R)-4-Phosphopantothenoyl)-L-cysteine + CMP + H+ + Diphosphate | cytosol | 6.3.2.5 | ECs4514 | -
PPCDC: phosphopantothenoylcysteine decarboxylase | N-((R)-4-Phosphopantothenoyl)-L-cysteine + H+ => Pantetheine 4'-phosphate + CO2 | cytosol | 4.1.1.36 | ECs4514 | -
PTPATi: pantetheine-phosphate adenylyltransferase | H+ + Pantetheine 4'-phosphate + ATP => Dephospho-CoA + Diphosphate | cytosol | 2.7.7.3 | ECs4509 | -
DPCOAK: dephospho-CoA kinase | Dephospho-CoA + ATP => CoA + H+ + ADP | cytosol | 2.7.1.24 | ECs0107 | -
TPRDCOAS: triphosphoribosyl-dephospho-CoA synthase | Dephospho-CoA + ATP => Adenine + 2'-(5''-triphosphoribosyl)-3'-dephospho-CoA | cytosol | 2.4.2.52 | ECs0652 | -
ASPO3: L-aspartate oxidase | L-Aspartate + Ubiquinone-8 => Iminoaspartate + H+ + Ubiquinol-8 | cytosol | - | ECs3440 | -
QULNS: quinolinate synthase | Dihydroxyacetone phosphate + Iminoaspartate => Quinolinate + Phosphate + 2 H2O | cytosol | 2.5.1.72 | ECs0778 | -
NNDPR: nicotinate-nucleotide diphosphorylase (carboxylating) | Quinolinate + 5-Phospho-alpha-D-ribose 1-diphosphate + 2 H+ => Nicotinate D-ribonucleotide + CO2 + Diphosphate | cytosol | 2.4.2.19 | ECs0113 | -
NNDMBRT: Nicotinate-nucleotide dimethylbenzimidazole phosphoribosyltransferase | Nicotinate D-ribonucleotide + 5,6-Dimethylbenzimidazole => Nicotinate + H+ + N1-(5-Phospho-alpha-D-ribosyl)-5,6-dimethylbenzimidazole | cytosol | 2.4.2.21 | ECs2786 | -
RZ5PP: alpha-ribazole 5-phosphate phosphatase | N1-(5-Phospho-alpha-D-ribosyl)-5,6-dimethylbenzimidazole + H2O => Phosphate + N1-(alpha-D-ribosyl)-5,6-dimethylbenzimidazole | cytosol | 3.1.3.73 | ECs0676 | -
ADOCBLS: Adenosylcobalamin 5'-phosphate synthase | Adenosine-GDP-cobinamide + N1-(alpha-D-ribosyl)-5,6-dimethylbenzimidazole => H+ + GMP + Adenosylcobalamin | cytosol | 2.7.8.26 | ECs2787 | -
CBLAT: cob(I)alamin adenosyltransferase | Cob(I)alamin + H+ + ATP <=> Inorganic triphosphate + Adenosylcobalamin | cytosol | 2.5.1.17 | ECs1842 | -
CBIAT: Cobinamide adenyltransferase | Cobinamide + H+ + ATP <=> Inorganic triphosphate + Adenosyl cobinamide | cytosol | 2.5.1.17 | ECs1842 | -
ADOCBIK: Adenosyl cobinamide kinase | Adenosyl cobinamide + ATP => H+ + Adenosyl cobinamide phosphate + ADP | cytosol | 2.7.1.156 | ECs2788 | -
ACBIPGT: Adenosyl cobinamide phosphate guanyltransferase | H+ + Adenosyl cobinamide phosphate + GTP => Adenosine-GDP-cobinamide + Diphosphate | cytosol | 2.7.7.62 | ECs2788 | -
ADOCBLPS: Adenosylcobalamin phosphate synthase | Adenosine-GDP-cobinamide + N1-(5-Phospho-alpha-D-ribosyl)-5,6-dimethylbenzimidazole => Adenosylcobalamin-phosphate + H+ + GMP | cytosol | - | ECs2787 | -
ADOCBLPP: Adenosylcobalamin phosphate phosphatase | H2O [periplasm] + Adenosylcobalamin-phosphate [cytosol] => Phosphate [periplasm] + Adenosylcobalamin [cytosol] | several | - | ECs0676 | -
NAMNPP: nicotinic acid mononucleotide pyrophosphorylase | Nicotinate + 5-Phospho-alpha-D-ribose 1-diphosphate + ATP + H2O => Phosphate + Nicotinate D-ribonucleotide + ADP + Diphosphate | cytosol | 6.3.4.21 | ECs1014 | -
ASPO4: L-aspartate oxidase | L-Aspartate + Menaquinone 8 => Menaquinol 8 + Iminoaspartate + H+ | cytosol | - | ECs3440 | -
ASPO5: L-aspartate oxidase | L-Aspartate + Fumarate => Iminoaspartate + Succinate + H+ | cytosol | 1.5.99 | ECs3440 | -
ASPO6: L-aspartate oxidase | L-Aspartate + O2 => Iminoaspartate + H+ + Hydrogen peroxide | cytosol | 1.4.3.16 | ECs3440 | -
CHRPL: Chorismate pyruvate lyase | chorismate => 4-Hydroxybenzoate + Pyruvate | cytosol | 4.1.3.40 | ECs5022 | -
CPMPS: cyclic pyranopterin monophosphate synthase | GTP + H2O => cyclic pyranopterin monophosphate + Diphosphate | cytosol | 4.1.99.18 | ECs0859 and ECs0861 | -
DB4PS: 3,4-Dihydroxy-2-butanone-4-phosphate synthase | D-Ribulose 5-phosphate => 3,4-dihydroxy-2-butanone 4-phosphate + Formate + H+ | cytosol | 4.1.99.12 | ECs3929 | -
RBFSa: riboflavin synthase | 4-(1-D-Ribitylamino)-5-aminouracil + 3,4-dihydroxy-2-butanone 4-phosphate => Phosphate + 6,7-Dimethyl-8-(1-D-ribityl)lumazine + 2 H2O | cytosol | 2.5.1.78, 2.5.1.9 | ECs2371 | -
RBFSb: riboflavin synthase | 2 6,7-Dimethyl-8-(1-D-ribityl)lumazine => 4-(1-D-Ribitylamino)-5-aminouracil + Riboflavin | cytosol | 2.5.1.9 | ECs0468 | -
FLVR: flavin reductase | H+ + NADPH + Riboflavin => Reduced riboflavin + NADP+ | cytosol | 1.5.1.30, 1.5.1.41 | ECs4772 or (ECs3618 and ECs3619) | -
FLVRx: flavin reductase (NAD) | NADH + H+ + Riboflavin => NAD+ + Reduced riboflavin | cytosol | 1.5.1.36, 1.5.1.41 | ECs4772 | -
RBFK: riboflavin kinase | ATP + Riboflavin => H+ + FMN + ADP | cytosol | 2.7.1.26 | ECs0028 | -
FMNAT: FMN adenylyltransferase | H+ + FMN + ATP => FAD + Diphosphate | cytosol | 2.7.7.2 | ECs0028 | -
FMNRx: FMN reductase | NADH + H+ + FMN => NAD+ + Reduced FMN | cytosol | 1.5.1.-, 1.5.1.36, 1.5.1.39 | ECs1020 or ECs4772 | -
FMNRx2: FMN reductase | H+ + FMN + NADPH => Reduced FMN + NADP+ | cytosol | 1.5.1.-, 1.5.1.38, 1.5.1.39 | ECs4772 or ECs1020 or (ECs3618 and ECs3619) | -
DHBSH: 2,3-dihydroxybenzoylserine hydrolase | 2,3-dihydroxybenzoylserine + H2O => L-Serine + 2,3-Dihydroxybenzoate | cytosol | - | - | -
DHBD: 2,3-dihydro-2,3-dihydroxybenzoate dehydrogenase | 2,3-Dihydro-2,3-dihydroxybenzoate + NAD+ <=> NADH + H+ + 2,3-Dihydroxybenzoate | cytosol | 1.3.1.28 | ECs0635 | -
DHBS: 2,3-dihydroxybenzoate adenylate synthase | H+ + 2,3-Dihydroxybenzoate + ATP => (2,3-Dihydroxybenzoyl)adenylate + Diphosphate | cytosol | 2.7.7.58 | ECs0633 | -
ENTCS: enterochelin synthase | 3 L-seryl-AMP + 3 (2,3-Dihydroxybenzoyl)adenylate => 6 AMP + 9 H+ + Enterochelin | cytosol | - | ECs0622 | -
SERASr: (L-seryl)adenylate synthase | H+ + L-Serine + ATP <=> L-seryl-AMP + Diphosphate | cytosol | - | ECs0625 | -
DXYLK: 1-Deoxy-D-xylulose kinase | 1-deoxy-D-xylulose + ATP => H+ + 1-deoxy-D-xylulose 5-phosphate + ADP | cytosol | 2.7.1 | ECs4447 | -
E4PD: Erythrose 4-phosphate dehydrogenase | NAD+ + D-Erythrose 4-phosphate + H2O <=> NADH + 4-Phospho-D-erythronate + 2 H+ | cytosol | 1.2.1.72 | ECs3798 or ECs2488 | -
PERD: Erythronate 4-phosphate (4per) dehydrogenase | 4-Phospho-D-erythronate + NAD+ <=> 2-Oxo-3-hydroxy-4-phosphobutanoate + NADH + H+ | cytosol | 1.1.1.290 | ECs3204 | -
FADRx: FAD reductase | NADH + FAD + H+ => NAD+ + FADH2 | cytosol | 1.5.1.36, 1.5.1.37, 1.5.1.45 | ECs4772 | -
FADRx2: FAD reductase | FAD + H+ + NADPH => NADP+ + FADH2 | cytosol | 1.5.1.30, 1.5.1.45 | ECs3618 and ECs3619 | -
GDPDPK: GDP diphosphokinase | GDP + ATP => AMP + Guanosine 3',5'-bis(diphosphate) + H+ | cytosol | 2.7.6.5 | ECs3644 or ECs4525 | -
PPGPPDP: guanosine-3',5'-bis(diphosphate) 3'-diphosphatase | Guanosine 3',5'-bis(diphosphate) + H2O => GDP + Diphosphate | cytosol | 3.1.7.2 | ECs4525 | -
GTHRDHpp: glutathione hydralase (periplasmic) | H2O + Reduced glutathione => L-Glutamate + Cys-Gly | periplasm | 3.4.19, 3.4.19.13 | ECs4293 | -
GTPCI: GTP cyclohydrolase I | GTP + H2O => H+ + 2-Amino-4-hydroxy-6-(erythro-1,2,3-trihydroxypropyl)dihydropteridine triphosphate + Formate | cytosol | 3.5.4.16 | ECs3045 | -
CPH4S: 6-carboxy-5,6,7,8-tetrahydropterin synthase | 2-Amino-4-hydroxy-6-(erythro-1,2,3-trihydroxypropyl)dihydropteridine triphosphate + H2O => Inorganic triphosphate + H+ + Acetaldehyde + 6-carboxy-5,6,7,8-tetrahydropterin | cytosol | 4.1.2.50 | ECs3620 | -
CDGS: 7-deaza-7-carboxyguanine synthase | H+ + 6-carboxy-5,6,7,8-tetrahydropterin => Ammonium + 7-deaza-7-carboxyguanine | cytosol | 4.3.99.3 | - | -
CCGS: 7-cyano-7-carbaguanine synthase | Ammonium + ATP + 7-deaza-7-carboxyguanine => Phosphate + ADP + H+ + 7-cyano-7-carbaguanine + H2O | cytosol | 6.3.4.20 | ECs0498 | -
CDGR: 7-cyano-7-deazaguanine reductase | 3 H+ + 7-cyano-7-carbaguanine + 2 NADPH => 7-aminomethyl-7-deazaguanine + 2 NADP+ | cytosol | 1.7.1.13 | ECs3654 | -
DHPTPE: dihydroneopterin triphosphate 2'-epimerase | 2-Amino-4-hydroxy-6-(erythro-1,2,3-trihydroxypropyl)dihydropteridine triphosphate <=> dihydromonapterin-triphosphate | cytosol | 5.1.99. | ECs3187 | -
DNTPPA: Dihydroneopterin triphosphate pyrophosphatase | 2-Amino-4-hydroxy-6-(erythro-1,2,3-trihydroxypropyl)dihydropteridine triphosphate + H2O => H+ + Dihydroneopterin monophosphate + Diphosphate | cytosol | 3.6.1.67 | ECs0103 or ECs2575 | -
DNMPPA: Dihydroneopterin monophosphate dephosphorylase | Dihydroneopterin monophosphate + H2O => Phosphate + Dihydroneopterin | cytosol | 3.6.1, 3.6.1.- | - | -
DHNPA2r: dihydroneopterin aldolase reversible | Dihydroneopterin <=> Glycolaldehyde + 6-hydroxymethyl dihydropterin | cytosol | 4.1.2.25 | ECs3941 | -
HPPK2: 6-hydroxymethyl-dihydropterin pyrophosphokinase | 6-hydroxymethyl dihydropterin + ATP => AMP + H+ + 6-hydroxymethyl-dihydropterin pyrophosphate | cytosol | 2.7.6.3 | ECs0146 | -
DHNPTE: Dihydroneopterin epimerase | Dihydroneopterin <=> Dihydromonapterin | cytosol | - | ECs3941 | -
DHMPTR: Dihydromonapterin reductase | Dihydromonapterin + H+ + NADPH => NADP+ + Tetrahydromonapterin | cytosol | - | ECs2312 | -
GTPCII2: GTP cyclohydrolase II (25drapp) | GTP + 3 H2O => 2 H+ + Formate + 2,5-Diamino-6-(ribosylamino)-4-(3H)-pyrimidinone 5'-phosphate + Diphosphate | cytosol | 3.5.4.25 | ECs1850 | -
DHPPDA2: diaminohydroxyphosphoribosylaminopryrimidine deaminase (25drapp) | 2,5-Diamino-6-(ribosylamino)-4-(3H)-pyrimidinone 5'-phosphate + H+ + H2O => Ammonium + 5-Amino-6-(5'-phosphoribosylamino)uracil | cytosol | 3.5.4.26 | ECs0467 | -
APRAUR: 5-amino-6-(5-phosphoribosylamino)uracil reductase | H+ + NADPH + 5-Amino-6-(5'-phosphoribosylamino)uracil => NADP+ + 5-Amino-6-(5'-phosphoribitylamino)uracil | cytosol | 1.1.1.193 | ECs0467 | -
PMDPHT: pyrimidine phosphatase | 5-Amino-6-(5'-phosphoribitylamino)uracil + H2O => 4-(1-D-Ribitylamino)-5-aminouracil + Phosphate | cytosol | 3.1.3.-, 3.1.3.104 | - | -
GTPDPK: GTP diphosphokinase | ATP + GTP => AMP + H+ + Guanosine 3'-diphosphate 5'-triphosphate | cytosol | 2.7.6.5 | ECs3644 | -
GDPTPDP: guanosine 3'-diphosphate 5'-triphosphate 3'-diphosphatase | Guanosine 3'-diphosphate 5'-triphosphate + H2O => GTP + Diphosphate | cytosol | 3.1.7.2 | ECs4525 | -
GTPDPDP: guanosine-5'-triphosphate,3'-diphosphate diphosphatase | Guanosine 3'-diphosphate 5'-triphosphate + H2O => Phosphate + Guanosine 3',5'-bis(diphosphate) + H+ | cytosol | 3.6.1.11, 3.6.1.40 | ECs4712 | -
HETZK: hydroxyethylthiazole kinase | 4-Methyl-5-(2-hydroxyethyl)-thiazole + ATP => 4-Methyl-5-(2-phosphoethyl)-thiazole + H+ + ADP | cytosol | 2.7.1.50 | ECs2907 | -
HMPK1: hydroxymethylpyrimidine kinase (ATP) | 4-Amino-5-hydroxymethyl-2-methylpyrimidine + ATP => 4-Amino-2-methyl-5-phosphomethylpyrimidine + H+ + ADP | cytosol | 2.7.1.49 | ECs2906 or ECs3290 | -
ICHORS: isochorismate synthase | chorismate <=> Isochorismate | cytosol | 5.4.4.2 | ECs3153 | -
ICHORT: isochorismatase | H2O + Isochorismate => Pyruvate + 2,3-Dihydro-2,3-dihydroxybenzoate | cytosol | 3.3.2.1 | ECs0634 | -
ICHORSi: Isochorismate Synthase | chorismate => Isochorismate | cytosol | - | ECs0632 | -
LIPATPT: Lipoate-ATP adenylate transferase | Lipoate + ATP => lipoyl-AMP + Diphosphate | cytosol | 2.7.7.63, 6.3.1.20 | ECs5345 | -
LIPAMPL: Lipoyl-adenylate protein ligase | lipoyl-AMP => AMP + lipoate (protein bound) | cytosol | - | ECs5345 | -
LIPOCT: Lipoyl(octanoyl) transferase | H+ + Octanoyl-ACP (n-C8:0ACP) => acyl carrier protein + octanoate (protein bound) | cytosol | - | ECs0668 | -
MALCOAMT: Malonyl-CoA methyltransferase | S-Adenosyl-L-methionine + Malonyl-CoA => S-Adenosyl-L-homocysteine + malonyl-CoA methyl ester | cytosol | - | ECs0855 | -
OGMEACPS: 3-Oxo-glutaryl-[ACP] methyl ester synthase | H+ + malonyl-CoA methyl ester + Malonyl-[acyl-carrier protein] => CoA + 3-Oxo-glutaryl-[acyl-carrier protein] methyl ester + CO2 | cytosol | - | ECs1469 | -
OGMEACPR: 3-Oxo-glutaryl-[ACP] methyl ester reductase | 3-Oxo-glutaryl-[acyl-carrier protein] methyl ester + H+ + NADPH => NADP+ + 3-Hydroxyglutaryl-[acyl-carrier protein] methyl ester | cytosol | - | ECs1471 | -
OGMEACPD: 3-Oxo-glutaryl-[ACP] methyl ester dehydratase | 3-Hydroxyglutaryl-[acyl-carrier protein] methyl ester => Enoylglutaryl-[acyl-carrier protein] methyl ester + H2O | cytosol | 4.2.1.59 | ECs0182 | -
EGMEACPR: Enoylglutaryl-[ACP] methyl ester reductase | Enoylglutaryl-[acyl-carrier protein] methyl ester + H+ + NADPH => NADP+ + Glutaryl-[acyl-carrier protein] methyl ester | cytosol | 1.3.1.10 | ECs1861 | -
OPMEACPS: 3-Oxo-pimeloyl-[ACP] methyl ester synthase | H+ + Glutaryl-[acyl-carrier protein] methyl ester + Malonyl-[acyl-carrier protein] => 3-Oxo-pimeloyl-[acyl-carrier protein] methyl ester + acyl carrier protein + CO2 | cytosol | - | ECs3207 | -
OPMEACPR: 3-Oxo-pimeloyl-[ACP] methyl ester reductase | 3-Oxo-pimeloyl-[acyl-carrier protein] methyl ester + H+ + NADPH => 3-Hydroxypimeloyl-[acyl-carrier protein] methyl ester + NADP+ | cytosol | - | ECs1471 | -
OPMEACPD: 3-Oxo-pimeloyl-[ACP] methyl ester dehydratase | 3-Hydroxypimeloyl-[acyl-carrier protein] methyl ester => Enoylpimeloyl-[acyl-carrier protein] methyl ester + H2O | cytosol | 4.2.1.59 | ECs0182 | -
EPMEACPR: Enoylpimeloyl-[ACP] methyl ester reductase | H+ + NADPH + Enoylpimeloyl-[acyl-carrier protein] methyl ester => NADP+ + Pimeloyl-[acyl-carrier protein] methyl ester | cytosol | 1.3.1.10 | ECs1861 | -
PMEACPE: Pimeloyl-[ACP] methyl ester esterase | Pimeloyl-[acyl-carrier protein] methyl ester + H2O => Pimeloyl-[acyl-carrier protein] + Methanol | cytosol | 3.1.1.85 | ECs4255 | -
MOHMT: 3-methyl-2-oxobutanoate hydroxymethyltransferase | 5,10-Methylenetetrahydrofolate + 3-Methyl-2-oxobutanoate + H2O => 2-Dehydropantoate + 5,6,7,8-Tetrahydrofolate | cytosol | 2.1.2.11 | ECs0138 | -
DPR: 2-dehydropantoate 2-reductase | 2-Dehydropantoate + H+ + NADPH => (R)-Pantoate + NADP+ | cytosol | 1.1.1.169 | ECs0479 or ECs4708 | -
NADDP: NAD diphosphatase | NAD+ + H2O => AMP + 2 H+ + NMN | cytosol | 3.6.1.22, 3.6.1.9 | ECs4919 or ECs3283 | -
NMNAT: nicotinamide-nucleotide adenylyltransferase | H+ + NMN + ATP => NAD+ + Diphosphate | cytosol | 2.7.7.1, 2.7.7.18 | ECs5348 or ECs0677 | -
NMNDA: nicotinamide-nucleotide amidase | NMN + H2O => Nicotinate D-ribonucleotide + Ammonium | cytosol | 3.5.1.42 | - | -
NMNN: NMN nucleosidase | NMN + H2O => Nicotinamide + H+ + alpha-D-Ribose 5-phosphate | cytosol | 3.2.2.14 | - | -
NNAM: nicotinamidase | Nicotinamide + H2O => Nicotinate + Ammonium | cytosol | 3.5.1.19 | ECs2475 | -
NADK: NAD kinase | NAD+ + ATP => H+ + NADP+ + ADP | cytosol | 2.7.1.23 | ECs3477 | -
NADN: NAD nucleosidase | NAD+ + H2O => ADPribose + H+ + Nicotinamide | cytosol | 3.2.2.5, 3.2.2.6, 3.5.1.- | - | -
NADPPPS: NADP phosphatase | NADP+ + H2O => Phosphate + NAD+ | cytosol | 3.1.3.-, 3.1.3.1, 3.1.3.2 | - | -
NADS1: NAD synthase (nh3) | Deamino-NAD+ + Ammonium + ATP => AMP + NAD+ + H+ + Diphosphate | cytosol | 6.3.1.5, 6.3.5.1 | ECs2446 | -
OCTNLL: Octanoate non-lipoylated apo domain ligase | octanoate (n-C8:0) + H+ + ATP => AMP + octanoate (protein bound) + Diphosphate | cytosol | - | ECs5345 | -
TMK: thiamine kinase | Thiamin + ATP => Thiamin monophosphate + H+ + ADP | cytosol | 2.7.1.89 | ECs1484 | -
TYRL: tyrosine lyase | L-Tyrosine + S-Adenosyl-L-methionine + NADPH => dehydroglycine + 5'-Deoxyadenosine + L-Methionine + NADP+ + H+ + p-Cresol | cytosol | 4.1.99.19 | ECs4914 | -
BSORx: Biotin sulfoxide reductase | NADH + d-biotin d-sulfoxide + H+ => NAD+ + Biotin + H2O | cytosol | - | ECs4436 | -
NMNR: nmn hydrolysis | NMN + H2O => N-Ribosylnicotinamide + Phosphate | extracellular space | 3.1.3.-, 3.1.3.5 | ECs3620 | -
RNMK: ribosylnicotinamide kinase | N-Ribosylnicotinamide + ATP => H+ + NMN + ADP | cytosol | 2.7.1.22 | ECs5348 | -
BSORy: Biotin sulfoxide reductase | d-biotin d-sulfoxide + H+ + NADPH => Biotin + NADP+ + H2O | cytosol | 1.-.-.- | ECs4436 | -